Aminosugar metabolism in Brevundimonas diminuta 470-4
Subsystem of AGORA 1.03 Brevundimonas diminuta 470-4, a genome-scale metabolic model of Brevundimonas diminuta 470-4. It holds 8 reactions and 8 genes.

1. N-acetylmannosamine 6-phosphate epimerase, EC 5.1.3.9
   N-acetyl-D-mannosamine 6-phosphate(2-) <=> N-acetyl-D-glucosamine 6-phosphate(2-)  (cytosol)
   Genes: g.29103.CDS.1113

2. CDPglucose 4,6-hydro-lyase
   CDPglucose => CDP-4-dehydro-6-deoxy-D-glucose + H2O  (cytosol)
   Genes: g.29103.CDS.2648

3. Glutamine-Fructose-6-Phosphate Transaminase, EC 2.6.1.16
   D-Fructose 6-phosphate + L-glutamine => D-Glucosamine 6-phosphate + L-glutamate(1-)  (cytosol)
   Genes: 1035191.3.peg.2538

4. beta-1,4-N-acetylmannosaminyltransferase
   UDP-N-acetyl-D-mannosamine + Undecaprenyl diphospho N-acetyl-glucosamine <=> N-Acetyl-beta-D-mannosaminyl-1,4-N-acetyl-D- glucosaminyldiphosphoundecaprenol + H+ + UDP  (cytosol)
   Genes: g.29103.CDS.3047

5. UDP-N-Acetylglucosamine Diphosphorylase, EC 2.7.7.23
   N-Acetyl-D-glucosamine 1-phosphate + H+ + UTP => Diphosphate + UDP-N-acetyl-alpha-D-glucosamine(2-)  (cytosol)
   Genes: 1035191.3.peg.3026

6. UDP-N-Acetylglucosamine 4-Epimerase, EC 5.1.3.2, 5.1.3.7
   UDP-N-acetyl-alpha-D-glucosamine(2-) <=> UDP-N-acetyl-D-galactosamine(2-)  (cytosol)
   Genes: g.29103.CDS.2627

7. UDP-N-acetylglucosamine acyltransferase, EC 2.3.1.129
   (R)-3-Hydroxytetradecanoyl-[acyl-carrier protein] + UDP-N-acetyl-alpha-D-glucosamine(2-) <=> acyl carrier protein + UDP-3-O-(3-hydroxytetradecanoyl)-N-acetylglucosamine  (cytosol)
   Genes: g.29103.CDS.1310

8. UDP-N-acetylglucosamine 1-carboxyvinyltransferase (EC 2.5.1.7)
   Phosphoenolpyruvate + UDP-N-acetyl-alpha-D-glucosamine(2-) <=> phosphate + UDP-N-acetyl-3-O-(1-carboxyvinyl)-D-glucosamine  (cytosol)
   Genes: g.29103.CDS.2479